KBase model GCF_001484065.1: Lysine degradation
Organism: Pannonibacter phragmitetus
3 reactions and 4 genes.
The model file names no subsystems; reactions are grouped by the subsystem or pathway that their identifiers have in BiGG, VMH, KEGG or MetaCyc, so a group may be only a fragment of its pathway.

- 2-Oxo-6-aminocaproate -> H2O + H+ + delta1-Piperideine-2-carboxylate in the cytosol. 6-Amino-2-oxohexanoate cyclation, no gene assigned. KEGG R04175.
- NADH + H+ + Crotonyl-CoA -> NAD + Butyryl-CoA in the cytosol. Butanoyl-CoA:(acceptor) 2,3-oxidoreductase (EC 1.3.1.44, 1.3.8.1), encoded by APZ00_RS11830 and APZ00_RS01650 and APZ00_RS14485. KEGG R01171.
- H2O + NAD + Saccharopine <-> NADH + L-Glutamate + H+ + 2-Aminoadipate 6-semialdehyde in the cytosol. N6-(L-1,3-Dicarboxypropyl)-L-lysine:NAD+ oxidoreductase (EC 1.5.1.9), encoded by APZ00_RS24440. KEGG R02313.

Genes: APZ00_RS11830, APZ00_RS01650, APZ00_RS14485, APZ00_RS24440